A KEGG organism pathway
Organism: Streptococcus pneumoniae SPNA45 (serotype 3) (Prokaryotes > Bacteria > Bacilli > Streptococcus) (part 4 of 4)
Projected from a reference pathway through KEGG orthologs, so not all of it need apply to this organism.

## Further reactions
  Tetrahydrobiopterin <=> 7,8-Dihydrobiopterin. Tetrahydrobiopterin + NADP+ <=> 7,8-Dihydrobiopterin + NADPH + H+ (R11765, EC 1.5.1.3). Catalysed by dihydrofolate reductase: dyr.
  N-Acetylneuraminate <=> N-Acetyl-D-mannosamine. N-Acetylneuraminate <=> N-Acetyl-D-mannosamine + Pyruvate (R01811, EC 4.1.3.3). Catalysed by N-acetylneuraminate lyase: nanH (SPNA45_00565).
  L-2,4-Diaminobutanoate <=> 1,3-Diaminopropane. L-2,4-Diaminobutanoate <=> 1,3-Diaminopropane + CO2 (R07650, EC 4.1.1.86). Catalysed by L-2,4-diaminobutyrate decarboxylase: SPNA45_00935.
  Galactosylceramide <=> GM4. Galactosylceramide + N-Acetylneuraminate <=> GM4 + H2O (R04018, EC 3.2.1.18). Catalysed by sialidase-1: nanA (SPNA45_00548), nanB (SPNA45_00553).
  Galactosylceramide <=> Sulfatide. Sulfatide + H2O <=> Galactosylceramide + Sulfate (R04856, EC 3.1.6.1). Catalysed by arylsulfatase: SPNA45_00441.
  Propanoate <=> Propanoyl phosphate. ATP + Propanoate <=> ADP + Propanoyl phosphate (R01353, EC 2.7.2.1). Catalysed by acetate kinase: ackA.
  D-Galactosamine 6-phosphate <=> D-Tagatose 6-phosphate. D-Galactosamine 6-phosphate + H2O <=> D-Tagatose 6-phosphate + Ammonia (R08365, EC 3.5.99.-). Catalysed by D-galactosamine 6-phosphate deaminase/isomerase: agaS (SPNA45_01964).
  D-Tagatose 6-phosphate <=> D-Tagatose 1,6-bisphosphate. D-Tagatose 6-phosphate + ATP <=> D-Tagatose 1,6-bisphosphate + ADP (R03236, EC 2.7.1.11, 2.7.1.144). Catalysed by 6-phosphofructokinase 1: pfk; tagatose 6-phosphate kinase: SPNA45_01453.
  D-Tagatose 1,6-bisphosphate <=> D-Glyceraldehyde 3-phosphate. D-Tagatose 1,6-bisphosphate <=> Glycerone phosphate + D-Glyceraldehyde 3-phosphate (R01069, EC 4.1.2.40). Catalysed by tagatose 1,6-diphosphate aldolase: SPNA45_01452.
  D-Tagatose 6-phosphate <=> D-Tagatose 1,6-bisphosphate. CTP + D-Tagatose 6-phosphate <=> CDP + D-Tagatose 1,6-bisphosphate (R03237, EC 2.7.1.11). Catalysed by 6-phosphofructokinase 1: pfk.
  D-Tagatose 6-phosphate <=> D-Tagatose 1,6-bisphosphate. UTP + D-Tagatose 6-phosphate <=> UDP + D-Tagatose 1,6-bisphosphate (R03238, EC 2.7.1.11). Catalysed by 6-phosphofructokinase 1: pfk.
  D-Tagatose 6-phosphate <=> D-Tagatose 1,6-bisphosphate. ITP + D-Tagatose 6-phosphate <=> IDP + D-Tagatose 1,6-bisphosphate (R03239, EC 2.7.1.11). Catalysed by 6-phosphofructokinase 1: pfk.
  myo-Inositol 4-phosphate <=> myo-Inositol. myo-Inositol 4-phosphate + H2O <=> myo-Inositol + Orthophosphate (R01186, EC 3.1.3.25). Catalysed by myo-inositol-1(or 4)-monophosphatase: SPNA45_00802.
  Glycerone <=> Glycerone phosphate. Phosphoenolpyruvate + Glycerone <=> Pyruvate + Glycerone phosphate (R01012, EC 2.7.1.121). Catalysed by phosphoenolpyruvate---glycerone phosphotransferase subunit DhaM: SPNA45_01441.
  Glycerone <=> Glycerol. Glycerol + NAD+ <=> Glycerone + NADH + H+ (R01034, EC 1.1.1.6). Catalysed by glycerol dehydrogenase: gldA (SPNA45_01779).
  Agmatine <=> N-Carbamoylputrescine. Agmatine + H2O <=> N-Carbamoylputrescine + Ammonia (R01416, EC 3.5.3.12). Catalysed by agmatine deiminase: SPNA45_01223.
  N-Carbamoylputrescine <=> Putrescine. N-Carbamoylputrescine + H2O <=> Putrescine + CO2 + Ammonia (R01152, EC 3.5.1.53). Catalysed by N-carbamoylputrescine amidase: SPNA45_01224.
  Carboxyspermidine <=> Spermidine. Carboxyspermidine <=> Spermidine + CO2 (R09081, EC 4.1.1.96). Catalysed by carboxynorspermidine decarboxylase: SPNA45_01222.
  Agmatine <=> N1-[(S)-3-amino-3-carboxypropyl]agmatine. N1-[(S)-3-amino-3-carboxypropyl]agmatine + NADP+ + H2O <=> Agmatine + L-Aspartate 4-semialdehyde + NADPH + H+ (R13291, EC 1.5.1.55). Catalysed by carboxyaminopropylagmatine dehydrogenase: SPNA45_01221.
  3,4-Dihydroxymandelaldehyde <=> 3,4-Dihydroxyphenylethyleneglycol. 3,4-Dihydroxyphenylethyleneglycol + NAD+ <=> 3,4-Dihydroxymandelaldehyde + NADH + H+ (R04880, EC 1.1.1.1). Catalysed by acetaldehyde dehydrogenase / alcohol dehydrogenase: adhE; alcohol dehydrogenase, propanol-preferring: adhP.
  3'-Phosphoadenylyl sulfate <=> Adenylyl sulfate. 3'-Phosphoadenylyl sulfate + H2O <=> Adenylyl sulfate + Orthophosphate (R00508, EC 3.1.3.7). Catalysed by bifunctional oligoribonuclease and PAP phosphatase NrnA: SPNA45_00886.
  Lactose <=> alpha-D-Glucose + D-Galactose. Lactose + H2O <=> alpha-D-Glucose + D-Galactose (R01678, EC 3.2.1.23). Catalysed by beta-galactosidase: bgaA (SPNA45_00990).
  Lactose <=> Lactose 6'-phosphate. Protein N(pi)-phospho-L-histidine + Lactose <=> Protein histidine + Lactose 6'-phosphate (R04393, EC 2.7.1.207). Catalysed by lactose PTS system EIICB component: SPNA45_01595.
  Lactose 6'-phosphate <=> D-Galactose 6-phosphate. Lactose 6'-phosphate + H2O <=> beta-D-Glucose + D-Galactose 6-phosphate (R03256, EC 3.2.1.85). Catalysed by 6-phospho-beta-galactosidase: SPNA45_01449.
  D-Galactose 6-phosphate <=> D-Tagatose 6-phosphate (R03240, EC 5.3.1.26). Catalysed by galactose-6-phosphate isomerase: SPNA45_01454, SPNA45_01455.
  Raffinose <=> Sucrose. Raffinose + H2O <=> D-Galactose + Sucrose (R01103, EC 3.2.1.22). Catalysed by alpha-galactosidase: aga (SPNA45_00353).
  Raffinose <=> Melibiose. Raffinose + H2O <=> Melibiose + D-Fructose (R02410, EC 3.2.1.26). Catalysed by beta-fructofuranosidase: SPNA45_00457, scrB.
  Melibiose <=> D-Glucose. Melibiose + H2O <=> D-Galactose + D-Glucose (R01101, EC 3.2.1.22). Catalysed by alpha-galactosidase: aga.
  Stachyose <=> D-Gal alpha 1->6D-Gal alpha 1->6D-Glucose. Stachyose + H2O <=> D-Gal alpha 1->6D-Gal alpha 1->6D-Glucose + D-Fructose (R03635, EC 3.2.1.26). Catalysed by beta-fructofuranosidase: SPNA45_00457, scrB.
  D-Gal alpha 1->6D-Gal alpha 1->6D-Glucose <=> D-Galactose. D-Gal alpha 1->6D-Gal alpha 1->6D-Glucose + H2O <=> D-Galactose + Melibiose (R05549, EC 3.2.1.22). Catalysed by alpha-galactosidase: aga.
  Raffinose <=> Stachyose. Stachyose + H2O <=> Raffinose + D-Galactose (R03634, EC 3.2.1.22). Catalysed by alpha-galactosidase: aga.
  sn-Glycerol 3-phosphate <=> Glycerone phosphate. sn-Glycerol 3-phosphate + NAD+ <=> Glycerone phosphate + NADH + H+ (R00842, EC 1.1.1.94). Catalysed by glycerol-3-phosphate dehydrogenase (NAD(P)+): gpsA (SPNA45_00119).
  sn-Glycerol 3-phosphate <=> Glycerone phosphate. sn-Glycerol 3-phosphate + NADP+ <=> Glycerone phosphate + NADPH + H+ (R00844, EC 1.1.1.94). Catalysed by glycerol-3-phosphate dehydrogenase (NAD(P)+): gpsA.
  sn-Glycerol 3-phosphate <=> Glycerone phosphate. sn-Glycerol 3-phosphate + Oxygen <=> Glycerone phosphate + Hydrogen peroxide (R00846, EC 1.1.3.21). Catalysed by alpha-glycerophosphate oxidase: glpO (SPNA45_02032).
  sn-Glycerol 3-phosphate <=> Glycerol. ATP + Glycerol <=> ADP + sn-Glycerol 3-phosphate (R00847, EC 2.7.1.30). Catalysed by glycerol kinase: glpK (SPNA45_02033).
  sn-Glycerol 3-phosphate <=> 1-Acyl-sn-glycerol 3-phosphate. Acyl phosphate + sn-Glycerol 3-phosphate <=> 1-Acyl-sn-glycerol 3-phosphate + Orthophosphate (R12241, EC 2.3.1.275). Catalysed by acyl phosphate:glycerol-3-phosphate acyltransferase: SPNA45_01162.
  1,2-Diacyl-sn-glycerol <=> 1,2-Diacyl-3-alpha-D-glucosyl-sn-glycerol. UDP-glucose + 1,2-Diacyl-sn-glycerol <=> UDP + 1,2-Diacyl-3-alpha-D-glucosyl-sn-glycerol (R10850, EC 2.4.1.337). Catalysed by 1,2-diacylglycerol 3-alpha-glucosyltransferase: SPNA45_01371.
  N-Acetyl-D-glucosamine 6-phosphate <=> D-Glucosamine 6-phosphate. N-Acetyl-D-glucosamine 6-phosphate + H2O <=> D-Glucosamine 6-phosphate + Acetate (R02059, EC 3.5.1.25). Catalysed by N-acetylglucosamine-6-phosphate deacetylase: SPNA45_00165.
  N-Acetyl-D-glucosamine 6-phosphate <=> N-Acetyl-D-mannosamine 6-phosphate (R02087, EC 5.1.3.9). Catalysed by N-acylglucosamine-6-phosphate 2-epimerase: SPNA45_00555.
  Lactosylceramide <=> Globotriaosylceramide. H2O + Globotriaosylceramide <=> D-Galactose + Lactosylceramide (R05961, EC 3.2.1.22). Catalysed by alpha-galactosidase: aga.
  Globotriaosylceramide <=> Globoside. H2O + Globoside <=> N-Acetyl-D-galactosamine + Globotriaosylceramide (R05963, EC 3.2.1.52). Catalysed by hexosaminidase: gcnA, strH.
  GM3 <=> GM2. GM2 + H2O <=> GM3 + N-Acetyl-D-galactosamine (R06004, EC 3.2.1.52). Catalysed by hexosaminidase: gcnA, strH.
  CDP-diacylglycerol <=> Phosphatidylglycerophosphate. CDP-diacylglycerol + sn-Glycerol 3-phosphate <=> CMP + Phosphatidylglycerophosphate (R01801, EC 2.7.8.5). Catalysed by CDP-diacylglycerol---glycerol-3-phosphate 3-phosphatidyltransferase: pgsA (SPNA45_02073).
  Cardiolipin <=> Phosphatidylglycerol. 2 Phosphatidylglycerol <=> Cardiolipin + Glycerol (R07390, EC 2.7.8.-). Catalysed by cardiolipin synthase A/B: SPNA45_01830.
  D-Glucose 6-phosphate <=> D-Glucose. ATP + D-Glucose <=> ADP + D-Glucose 6-phosphate (R00299, EC 2.7.1.2). Catalysed by glucokinase: glkA.
  D-Glucose 6-phosphate <=> D-Fructose 6-phosphate (R00771, EC 5.3.1.9). Catalysed by glucose-6-phosphate isomerase: pgi.
  Lactosylceramide <=> Glucosylceramide. Lactosylceramide + H2O <=> Glucosylceramide + D-Galactose (R03355, EC 3.2.1.23). Catalysed by beta-galactosidase: bgaA.
  Lactosylceramide sulfate <=> Gangliotriaosylceramide-II3 sulfate. Gangliotriaosylceramide-II3 sulfate + H2O <=> Lactosylceramide sulfate + N-Acetyl-D-galactosamine (R12963, EC 3.2.1.52). Catalysed by hexosaminidase: gcnA, strH.
  Cys-Gly <=> Glycine + L-Cysteine. Cys-Gly + H2O <=> L-Cysteine + Glycine (R00899, EC 3.4.11.2). Catalysed by aminopeptidase N: pepN (SPNA45_01120).
  R-S-Cysteinylglycine <=> S-Substituted L-cysteine. R-S-Cysteinylglycine + H2O <=> S-Substituted L-cysteine + Glycine (R04951, EC 3.4.11.2). Catalysed by aminopeptidase N: pepN.
  Glutathione disulfide <=> Glutathione. Hydrogen peroxide + 2 Glutathione <=> Glutathione disulfide + 2 H2O (R00274, EC 1.11.1.9). Catalysed by glutathione peroxidase: SPNA45_01723.
  L-Fucose <=> L-Fuculose (R03163, EC 5.3.1.25, 5.3.1.3). Catalysed by L-fucose/D-arabinose isomerase: fucI (SPNA45_02011).
  L-Fuculose 1-phosphate <=> Glycerone phosphate. L-Fuculose 1-phosphate <=> Glycerone phosphate + (S)-Lactaldehyde (R02262, EC 4.1.2.17). Catalysed by L-fuculose-phosphate aldolase: fucA.
  4-Hydroxy-2-oxoglutarate <=> Glyoxylate. 4-Hydroxy-2-oxoglutarate <=> Pyruvate + Glyoxylate (R00470, EC 4.1.3.42). Catalysed by 2-dehydro-3-deoxyphosphogluconate aldolase / (4S)-4-hydroxy-2-oxoglutarate aldolase: kgdA.
  L-Asparagine <=> L-Aspartate. ATP + L-Aspartate + Ammonia <=> AMP + Diphosphate + L-Asparagine (R00483, EC 6.3.1.1). Catalysed by aspartate--ammonia ligase: asnA (SPNA45_00246).
  L-Asparagine <=> L-Aspartate. L-Asparagine + H2O <=> L-Aspartate + Ammonia (R00485, EC 3.5.1.1). Catalysed by L-asparaginase: asnB (SPNA45_00222).
  ITP <=> IMP. ITP + H2O <=> IMP + Diphosphate (R00720, EC 3.6.1.66). Catalysed by XTP/dITP diphosphohydrolase: SPNA45_00373.
  ITP <=> IDP. ATP + IDP <=> ADP + ITP (R00722, EC 2.7.4.6). Catalysed by nucleoside-diphosphate kinase: ndk.
  Ethanol <=> Acetaldehyde. Ethanol + NAD+ <=> Acetaldehyde + NADH + H+ (R00754, EC 1.1.1.1). Catalysed by acetaldehyde dehydrogenase / alcohol dehydrogenase: adhE; alcohol dehydrogenase, propanol-preferring: adhP.
  ADP-ribose <=> D-Ribose 5-phosphate. ADP-ribose + H2O <=> AMP + D-Ribose 5-phosphate (R01054, EC 3.6.1.13, 3.6.1.-). Catalysed by ADP-ribose diphosphatase: SPNA45_01286.
  Butanal <=> Butanoyl-CoA. Butanal + CoA + NAD+ <=> Butanoyl-CoA + NADH + H+ (R01172, EC 1.2.1.10). Catalysed by acetaldehyde dehydrogenase / alcohol dehydrogenase: adhE.
  O-Acetyl-L-homoserine <=> L-Homocysteine. O-Acetyl-L-homoserine + Hydrogen sulfide <=> L-Homocysteine + Acetate (R01287, EC 2.5.1.49). Catalysed by O-acetylhomoserine (thiol)-lyase: cysD.
  L-Asparagine <=> 2-Oxosuccinamate. L-Asparagine + 2-Oxo acid <=> 2-Oxosuccinamate + L-Amino acid (R01346, EC 2.6.1.14). Catalysed by asparagine---oxo-acid transaminase: aspC (SPNA45_00677).
  Deoxycytidine <=> dCMP. dCMP + H2O <=> Deoxycytidine + Orthophosphate (R01664, EC 3.1.3.-). Catalysed by pyrimidine 5'-nucleotidase: SPNA45_01440.
  (R)-S-Lactoylglutathione <=> (R)-Lactate. (R)-S-Lactoylglutathione + H2O <=> Glutathione + (R)-Lactate (R01736, EC 3.1.2.6). Catalysed by hydroxyacylglutathione hydrolase: SPNA45_00594.
  O-Acetyl-L-homoserine <=> L-Homoserine. Acetyl-CoA + L-Homoserine <=> CoA + O-Acetyl-L-homoserine (R01776, EC 2.3.1.31). Catalysed by homoserine O-succinyltransferase/O-acetyltransferase: metA.
  O-Acetyl-L-homoserine <=> L-Homocysteine. O-Acetyl-L-homoserine + Thiosulfate + Thioredoxin + H+ <=> L-Homocysteine + Sulfite + Thioredoxin disulfide + Acetate (R02026). Catalysed by cystathionine gamma-synthase: SPNA45_00695; O-acetylhomoserine (thiol)-lyase: cysD.
  D-Mannitol 1-phosphate <=> D-Fructose 6-phosphate. D-Mannitol 1-phosphate + NAD+ <=> D-Fructose 6-phosphate + NADH + H+ (R00758, EC 1.1.1.17). Catalysed by mannitol-1-phosphate 5-dehydrogenase: SPNA45_01654.
  (S)-Lactaldehyde <=> Methylglyoxal. (S)-Lactaldehyde + NAD+ <=> Methylglyoxal + NADH + H+ (R10715, EC 1.1.1.6). Catalysed by glycerol dehydrogenase: gldA.
  Nicotinamide-beta-riboside <=> Nicotinamide. Nicotinamide-beta-riboside + Orthophosphate <=> Nicotinamide + alpha-D-Ribose 1-phosphate (R02294, EC 2.4.2.1). Catalysed by purine-nucleoside phosphorylase: punA; purine-nucleoside phosphorylase: deoD.
  Nicotinamide D-ribonucleotide <=> NAD+. ATP + Nicotinamide D-ribonucleotide <=> Diphosphate + NAD+ (R00137, EC 2.7.7.1, 2.7.7.18). Catalysed by nicotinate-nucleotide adenylyltransferase: SPNA45_00499; HTH-type transcriptional regulator, transcriptional repressor of NAD biosynthesis genes: SPNA45_02042.
  Nicotinamide-beta-riboside <=> Nicotinamide D-ribonucleotide. ATP + Nicotinamide-beta-riboside <=> ADP + Nicotinamide D-ribonucleotide (R02324, EC 2.7.1.22). Catalysed by HTH-type transcriptional regulator, transcriptional repressor of NAD biosynthesis genes: SPNA45_02042.
  L-Rhamnulose <=> L-Rhamnulose 1-phosphate. ATP + L-Rhamnulose <=> ADP + L-Rhamnulose 1-phosphate (R03014, EC 2.7.1.5). Catalysed by rhamnulokinase: fucK.
  Deoxycytidine <=> Deoxyuridine. Deoxycytidine + H2O <=> Deoxyuridine + Ammonia (R02485, EC 3.5.4.5). Catalysed by cytidine deaminase: cdd.
  Deoxyuridine <=> dUMP. ATP + Deoxyuridine <=> ADP + dUMP (R02099, EC 2.7.1.21). Catalysed by thymidine kinase: tdk.
  Deoxyuridine <=> dUMP. dUMP + H2O <=> Deoxyuridine + Orthophosphate (R02102, EC 3.1.3.-). Catalysed by pyrimidine 5'-nucleotidase: SPNA45_01440.
  Deoxyuridine <=> Uracil. Deoxyuridine + Orthophosphate <=> Uracil + 2-Deoxy-D-ribose 1-phosphate (R02484, EC 2.4.2.2, 2.4.2.1). Catalysed by pyrimidine-nucleoside phosphorylase: deoA; purine-nucleoside phosphorylase: punA; purine-nucleoside phosphorylase: deoD.
  (R)-S-Lactoylglutathione <=> Methylglyoxal. (R)-S-Lactoylglutathione <=> Glutathione + Methylglyoxal (R02530, EC 4.4.1.5). Catalysed by lactoylglutathione lyase: gloA (SPNA45_01260).
  Mannitol <=> D-Mannitol 1-phosphate. Protein N(pi)-phospho-L-histidine + Mannitol <=> Protein histidine + D-Mannitol 1-phosphate (R02704, EC 2.7.1.197). Catalysed by mannitol PTS system EIIA component: SPNA45_01655; mannitol PTS system EIICBA or EIICB component: SPNA45_01657.
  beta-D-Fructose 6-phosphate <=> alpha-D-Glucose 6-phosphate. alpha-D-Glucose 6-phosphate <=> beta-D-Fructose 6-phosphate (R02740, EC 5.3.1.9). Catalysed by glucose-6-phosphate isomerase: pgi.
  2-Deoxy-D-ribose 1-phosphate <=> 2-Deoxy-D-ribose 5-phosphate (R02749, EC 5.4.2.7). Catalysed by phosphopentomutase: deoB.
  2-Deoxy-D-ribose 5-phosphate <=> D-Glyceraldehyde 3-phosphate. 2-Deoxy-D-ribose 5-phosphate <=> D-Glyceraldehyde 3-phosphate + Acetaldehyde (R01066, EC 4.1.2.4). Catalysed by deoxyribose-phosphate aldolase: deoC (SPNA45_01155).
  3-Oxoacyl-[acyl-carrier protein] <=> (3R)-3-Hydroxyacyl-[acyl-carrier protein]. (3R)-3-Hydroxyacyl-[acyl-carrier protein] + NADP+ <=> 3-Oxoacyl-[acyl-carrier protein] + NADPH + H+ (R02767, EC 1.1.1.100). Catalysed by 3-oxoacyl-[acyl-carrier protein] reductase: SPNA45_01116, fabG.
  (3R)-3-Hydroxyacyl-[acyl-carrier protein] <=> trans-2,3-Dehydroacyl-[acyl-carrier protein]. (3R)-3-Hydroxyacyl-[acyl-carrier protein] <=> trans-2,3-Dehydroacyl-[acyl-carrier protein] + H2O (R10208, EC 4.2.1.59). Catalysed by 3-hydroxyacyl-[acyl-carrier-protein] dehydratase: fabZ.
  UDP-N-acetylmuramoyl-L-alanine <=> UDP-N-acetylmuramoyl-L-alanyl-D-glutamate. ATP + UDP-N-acetylmuramoyl-L-alanine + D-Glutamate <=> ADP + Orthophosphate + UDP-N-acetylmuramoyl-L-alanyl-D-glutamate (R02783, EC 6.3.2.9). Catalysed by UDP-N-acetylmuramoylalanine--D-glutamate ligase: murD (SPNA45_01026).
  UDP-N-acetylmuramoyl-L-alanyl-D-glutamate <=> UDP-N-acetylmuramoyl-L-alanyl-gamma-D-glutamyl-L-lysine. ATP + UDP-N-acetylmuramoyl-L-alanyl-D-glutamate + L-Lysine <=> ADP + Orthophosphate + UDP-N-acetylmuramoyl-L-alanyl-gamma-D-glutamyl-L-lysine (R02786, EC 6.3.2.7). Catalysed by UDP-N-acetylmuramoyl-L-alanyl-D-glutamate-L-lysine ligase: murE (SPNA45_00691).
  UDP-N-acetylmuramoyl-L-alanyl-gamma-D-glutamyl-L-lysine <=> UDPMurNAc(oyl-L-Ala-D-gamma-Glu-L-Lys-D-Ala-D-Ala). ATP + UDP-N-acetylmuramoyl-L-alanyl-gamma-D-glutamyl-L-lysine + D-Alanyl-D-alanine <=> ADP + Orthophosphate + UDPMurNAc(oyl-L-Ala-D-gamma-Glu-L-Lys-D-Ala-D-Ala) (R04573, EC 6.3.2.10). Catalysed by UDP-N-acetylmuramoyl-tripeptide--D-alanyl-D-alanine ligase: murF.
  UDPMurNAc(oyl-L-Ala-D-gamma-Glu-L-Lys-D-Ala-D-Ala) <=> MurAc(oyl-L-Ala-D-gamma-Glu-L-Lys-D-Ala-D-Ala)-diphospho-undecaprenol. UDPMurNAc(oyl-L-Ala-D-gamma-Glu-L-Lys-D-Ala-D-Ala) + di-trans,poly-cis-Undecaprenyl phosphate <=> UMP + MurAc(oyl-L-Ala-D-gamma-Glu-L-Lys-D-Ala-D-Ala)-diphospho-undecaprenol (R05629, EC 2.7.8.13). Catalysed by phospho-N-acetylmuramoyl-pentapeptide-transferase: mraY.
  MurAc(oyl-L-Ala-D-gamma-Glu-L-Lys-D-Ala-D-Ala)-diphospho-undecaprenol <=> Undecaprenyl-diphospho-N-acetylmuramoyl-(N-acetylglucosamine)-L-alanyl-gamma-D-glutamyl-L-lysyl-D-alanyl-D-alanine. MurAc(oyl-L-Ala-D-gamma-Glu-L-Lys-D-Ala-D-Ala)-diphospho-undecaprenol + UDP-N-acetyl-alpha-D-glucosamine <=> Undecaprenyl-diphospho-N-acetylmuramoyl-(N-acetylglucosamine)-L-alanyl-gamma-D-glutamyl-L-lysyl-D-alanyl-D-alanine + UDP (R05662, EC 2.4.1.227). Catalysed by UDP-N-acetylglucosamine--N-acetylmuramyl-(pentapeptide) pyrophosphoryl-undecaprenol N-acetylglucosamine transferase: murG.
  Undecaprenyl-diphospho-N-acetylmuramoyl-(N-acetylglucosamine)-L-alanyl-gamma-D-glutamyl-L-lysyl-D-alanyl-D-alanine <=> Undecaprenyl-diphospho-N-acetylmuramoyl-(N-acetylglucosamine)-L-alanyl-D-isoglutaminyl-L-lysyl-D-alanyl-D-alanine. ATP + Undecaprenyl-diphospho-N-acetylmuramoyl-(N-acetylglucosamine)-L-alanyl-gamma-D-glutamyl-L-lysyl-D-alanyl-D-alanine + Ammonia <=> ADP + Orthophosphate + Undecaprenyl-diphospho-N-acetylmuramoyl-(N-acetylglucosamine)-L-alanyl-D-isoglutaminyl-L-lysyl-D-alanyl-D-alanine (R05030, EC 6.3.5.13). Catalysed by lipid II isoglutaminyl synthase (glutamine-hydrolysing): SPNA45_00635; lipid II isoglutaminyl synthase (glutamine-hydrolysing): SPNA45_00636.
  Undecaprenyl-diphospho-N-acetylmuramoyl-(N-acetylglucosamine)-L-alanyl-gamma-D-glutamyl-L-lysyl-D-alanyl-D-alanine <=> Undecaprenyl-diphospho-N-acetylmuramoyl-(N-acetylglucosamine)-L-alanyl-gamma-D-glutamyl-L-lysyl-(L-alanyl)-D-alanyl-D-alanine. L-Alanyl-tRNA + Undecaprenyl-diphospho-N-acetylmuramoyl-(N-acetylglucosamine)-L-alanyl-gamma-D-glutamyl-L-lysyl-D-alanyl-D-alanine <=> tRNA(Ala) + Undecaprenyl-diphospho-N-acetylmuramoyl-(N-acetylglucosamine)-L-alanyl-gamma-D-glutamyl-L-lysyl-(L-alanyl)-D-alanyl-D-alanine (R08779, EC 2.3.2.10). Catalysed by serine/alanine adding enzyme: murM (SPNA45_01491).
  Undecaprenyl-diphospho-N-acetylmuramoyl-(N-acetylglucosamine)-L-alanyl-gamma-D-glutamyl-L-lysyl-(L-alanyl)-D-alanyl-D-alanine <=> Undecaprenyl-diphospho-N-acetylmuramoyl-(N-acetylglucosamine)-L-alanyl-gamma-D-glutamyl-L-lysyl-(L-alanyl-L-alanyl)-D-alanyl-D-alanine. L-Alanyl-tRNA + Undecaprenyl-diphospho-N-acetylmuramoyl-(N-acetylglucosamine)-L-alanyl-gamma-D-glutamyl-L-lysyl-(L-alanyl)-D-alanyl-D-alanine <=> tRNA(Ala) + Undecaprenyl-diphospho-N-acetylmuramoyl-(N-acetylglucosamine)-L-alanyl-gamma-D-glutamyl-L-lysyl-(L-alanyl-L-alanyl)-D-alanyl-D-alanine (R08780, EC 2.3.2.-). Catalysed by alanine adding enzyme: murN (SPNA45_01490).
  XTP <=> Xanthosine 5'-phosphate. XTP + H2O <=> Xanthosine 5'-phosphate + Diphosphate (R02720, EC 3.6.1.66). Catalysed by XTP/dITP diphosphohydrolase: SPNA45_00373.
  Pantetheine <=> Pantetheine 4'-phosphate. ATP + Pantetheine <=> ADP + Pantetheine 4'-phosphate (R02971, EC 2.7.1.33). Catalysed by type I pantothenate kinase: coaA.
  3-Mercaptolactate <=> Mercaptopyruvate. 3-Mercaptolactate + NAD+ <=> Mercaptopyruvate + NADH + H+ (R03104, EC 1.1.1.27). Catalysed by L-lactate dehydrogenase: ldh.
  UDP-N-acetylmuramoyl-L-alanine <=> UDP-N-acetylmuramate. ATP + UDP-N-acetylmuramate + L-Alanine <=> ADP + Orthophosphate + UDP-N-acetylmuramoyl-L-alanine (R03193, EC 6.3.2.8). Catalysed by UDP-N-acetylmuramate--alanine ligase: murC (SPNA45_00699).
  O-Acetyl-L-homoserine <=> L-Cystathionine. O-Acetyl-L-homoserine + L-Cysteine <=> L-Cystathionine + Acetate (R03217, EC 2.5.1.48). Catalysed by cystathionine gamma-synthase: SPNA45_00695.
  Carbamate <=> Carbamoyl phosphate. ATP + Carbamate <=> ADP + Carbamoyl phosphate (R01395, EC 2.7.2.2, 6.3.5.5). Catalysed by carbamate kinase: arcC; carbamoyl-phosphate synthase large subunit: carB; carbamoyl-phosphate synthase small subunit: carA.
  L-Selenocysteine <=> L-Alanine + Hydrogen selenide. L-Selenocysteine + Reduced acceptor <=> Hydrogen selenide + L-Alanine + Acceptor (R03599, EC 4.4.1.16). Catalysed by cysteine desulfurase / selenocysteine lyase: csdB (SPNA45_01178).
  Glutaminyl-tRNA <=> L-Glutamyl-tRNA(Gln). Glutaminyl-tRNA + L-Glutamate + Orthophosphate + ADP <=> L-Glutamyl-tRNA(Gln) + L-Glutamine + ATP + H2O (R03905, EC 6.3.5.7). Catalysed by aspartyl-tRNA(Asn)/glutamyl-tRNA(Gln) amidotransferase subunit A: SPNA45_01620; aspartyl-tRNA(Asn)/glutamyl-tRNA(Gln) amidotransferase subunit B: SPNA45_01621; aspartyl-tRNA(Asn)/glutamyl-tRNA(Gln) amidotransferase subunit C: SPNA45_01619.
  L-Glutamyl-tRNA(Gln) <=> L-Glutamate. ATP + L-Glutamate + tRNA(Gln) <=> AMP + Diphosphate + L-Glutamyl-tRNA(Gln) (R03651, EC 6.1.1.24). Catalysed by nondiscriminating glutamyl-tRNA synthetase: gltX.
  Globoside <=> alpha-D-Galactosyl-(1->4)-beta-D-galactosyl-(1->4)-beta-D-glucosyl-(1<->1)-ceramide. alpha-D-Galactosyl-(1->4)-beta-D-galactosyl-(1->4)-beta-D-glucosyl-(1<->1)-ceramide + N-Acetyl-D-galactosamine <=> Globoside + H2O (R04184, EC 3.2.1.52). Catalysed by hexosaminidase: gcnA, strH.
  alpha-D-Galactosyl-(1->4)-beta-D-galactosyl-(1->4)-beta-D-glucosyl-(1<->1)-ceramide <=> Lactosylceramide. alpha-D-Galactosyl-(1->4)-beta-D-galactosyl-(1->4)-beta-D-glucosyl-(1<->1)-ceramide + H2O <=> D-Galactose + Lactosylceramide (R03618, EC 3.2.1.22). Catalysed by alpha-galactosidase: aga.
  N-Acetyl-D-galactosaminyl-(N-acetylneuraminyl)-D-galactosyl-D-glucosylceramide <=> GM3. N-Acetyl-D-galactosaminyl-(N-acetylneuraminyl)-D-galactosyl-D-glucosylceramide + H2O <=> GM3 + N-Acetyl-D-galactosamine (R04586, EC 3.2.1.52). Catalysed by hexosaminidase: gcnA, strH.
  GM3 <=> Lactosylceramide. Lactosylceramide + N-Acetylneuraminate <=> GM3 + H2O (R03491, EC 3.2.1.18). Catalysed by sialidase-1: nanA, nanB.
  L-Selenocysteine <=> L-Selenocystathionine. O-Phosphorylhomoserine + L-Selenocysteine <=> L-Selenocystathionine + Orthophosphate (R04944, EC 2.5.1.48). Catalysed by cystathionine gamma-synthase: SPNA45_00695.
  L-Selenocystathionine <=> Selenohomocysteine. L-Selenocystathionine + H2O <=> Selenohomocysteine + Ammonia + Pyruvate (R04941, EC 4.4.1.13). Catalysed by cysteine-S-conjugate beta-lyase: SPNA45_00696.
  Selenohomocysteine <=> L-Selenomethionine. Selenohomocysteine + 5-Methyltetrahydropteroyltri-L-glutamate <=> L-Selenomethionine + Tetrahydropteroyltri-L-glutamate (R09365, EC 2.1.1.14). Catalysed by 5-methyltetrahydropteroyltriglutamate--homocysteine methyltransferase: metE.
  L-Selenomethionine <=> Selenomethionyl-tRNA(Met). ATP + L-Selenomethionine + tRNA(Met) <=> AMP + Diphosphate + Selenomethionyl-tRNA(Met) (R04773, EC 6.1.1.10). Catalysed by methionyl-tRNA synthetase: metG (SPNA45_01111).
  L-Selenocysteine <=> L-Selenocystathionine. O-Succinyl-L-homoserine + L-Selenocysteine <=> L-Selenocystathionine + Succinate (R04946, EC 2.5.1.48). Catalysed by cystathionine gamma-synthase: SPNA45_00695.
  GA2 <=> Lactosylceramide. GA2 + H2O <=> Lactosylceramide + N-Acetyl-D-galactosamine (R03492, EC 3.2.1.52). Catalysed by hexosaminidase: gcnA, strH.
  trans-3-Chloroallyl aldehyde <=> trans-3-Chloro-2-propene-1-ol. trans-3-Chloro-2-propene-1-ol + NAD+ <=> trans-3-Chloroallyl aldehyde + NADH + H+ (R05233, EC 1.1.1.1). Catalysed by acetaldehyde dehydrogenase / alcohol dehydrogenase: adhE; alcohol dehydrogenase, propanol-preferring: adhP.
  cis-3-Chloroallyl aldehyde <=> cis-3-Chloro-2-propene-1-ol. cis-3-Chloro-2-propene-1-ol + NAD+ <=> cis-3-Chloroallyl aldehyde + NADH + H+ (R05234, EC 1.1.1.1). Catalysed by acetaldehyde dehydrogenase / alcohol dehydrogenase: adhE; alcohol dehydrogenase, propanol-preferring: adhP.
  4-Chlorocatechol <=> 5-Chloro-2-hydroxymuconic semialdehyde. 4-Chlorocatechol + Oxygen <=> 5-Chloro-2-hydroxymuconic semialdehyde (R05406, EC 1.13.11.2). Catalysed by catechol 2,3-dioxygenase: SPNA45_01962.
  (R)-Lipoate <=> Lipoyl-AMP. ATP + (R)-Lipoate <=> Diphosphate + Lipoyl-AMP (R07770, EC 6.3.1.20). Catalysed by lipoate---protein ligase: SPNA45_01430.
  N-Acetyl-D-galactosamine <=> N-Acetyl-D-galactosamine 6-phosphate. N-Acetyl-D-galactosamine + Protein N(pi)-phospho-L-histidine <=> N-Acetyl-D-galactosamine 6-phosphate + Protein histidine (R08366, EC 2.7.1.-). Catalysed by N-acetylgalactosamine PTS system EIIA component: SPNA45_01716; N-acetylgalactosamine PTS system EIIB component: agaV (SPNA45_01714); N-acetylgalactosamine PTS system EIIC component: agaW (SPNA45_01713); N-acetylgalactosamine PTS system EIID component: agaD (SPNA45_01712).
  D-Galactosamine <=> D-Galactosamine 6-phosphate. D-Galactosamine + Protein N(pi)-phospho-L-histidine <=> D-Galactosamine 6-phosphate + Protein histidine (R08367, EC 2.7.1.-). Catalysed by N-acetylgalactosamine PTS system EIIA component: SPNA45_01716.
  Propan-2-ol <=> Acetone. Propan-2-ol + NAD+ <=> Acetone + NADH + H+ (R10703, EC 1.1.1.-). Catalysed by alcohol dehydrogenase: SPNA45_00166.
  Propane-1,2-diol <=> Hydroxyacetone. Propane-1,2-diol + NAD+ <=> Hydroxyacetone + NADH + H+ (R10717, EC 1.1.1.6). Catalysed by glycerol dehydrogenase: gldA.
  L-Allothreonine <=> L-2-Amino-3-oxobutanoic acid. L-Allothreonine + NADP+ <=> L-2-Amino-3-oxobutanoic acid + NADPH + H+ (R10851, EC 1.1.1.381). Catalysed by 3-hydroxy acid dehydrogenase / malonic semialdehyde reductase: SPNA45_00284.
  (S)-2-Aminobutanoate <=> 2-Oxobutanoate. (S)-2-Aminobutanoate + 2-Oxoglutarate <=> 2-Oxobutanoate + L-Glutamate (R10991, EC 2.6.1.42). Catalysed by branched-chain amino acid aminotransferase: SPNA45_01165.
  (R)-Lipoate <=> Enzyme N6-(lipoyl)lysine. ATP + (R)-Lipoate + [Lipoyl-carrier protein]-L-lysine <=> Protein N6-(lipoyl)lysine + AMP + Diphosphate (R11143, EC 6.3.1.20). Catalysed by lipoate---protein ligase: SPNA45_01430.
  Acyl-[acyl-carrier protein] <=> Acyl phosphate. Acyl-[acyl-carrier protein] + Orthophosphate <=> Acyl phosphate + Acyl-carrier protein (R12240, EC 2.3.1.274). Catalysed by phosphate acyltransferase: plsX (SPNA45_01988).
  (R)-Lipoate <=> Lipoylprotein. ATP + (R)-Lipoate + Glycine cleavage system H <=> Lipoylprotein + AMP + Diphosphate (R12433, EC 6.3.1.20). Catalysed by lipoate---protein ligase: SPNA45_01430.
  Dihydrolipoate <=> Dihydrolipoyl-AMP. ATP + Dihydrolipoate <=> Dihydrolipoyl-AMP + Diphosphate (R12434). Catalysed by lipoate---protein ligase: SPNA45_01430.
  Acyl-[acyl-carrier protein] + Malonyl-[acyl-carrier protein] <=> 3-Oxoacyl-[acyl-carrier protein] + CO2 + Acyl-carrier protein (R02768, EC 2.3.1.179). Catalysed by 3-oxoacyl-[acyl-carrier-protein] synthase II: fabF.

## Other genes on the map
  penA (SPNA45_00568): penicillin-binding protein 2b [K00687]
  atpB (SPNA45_00708): ATP synthase A chain [K02108]
  atpF (SPNA45_00709): ATP synthase B chain [K02109]
  atpE (SPNA45_00707): ATP synthase C chain [K02110]
  atpA (SPNA45_00711): ATP synthase alpha chain [K02111; EC 7.1.2.2, 7.2.2.1]
  atpD (SPNA45_00713): ATP synthase beta chain [K02112; EC 7.1.2.2, 7.2.2.1]
  atpH (SPNA45_00710): putative ATP synthase delta chain [K02113]
  atpC (SPNA45_00714): ATP synthase epsilon chain [K02114]
  atpG (SPNA45_00712): ATP synthase gamma chain [K02115]
  SPNA45_00870: V-type ATP synthase subunit C (EC 3.6.3.14) [K02119]
  SPNA45_00874: V-type ATP synthase subunit D (EC 3.6.3.14) [K02120]
  SPNA45_00869: V-type ATP synthase subunit E (EC 3.6.3.14) [K02121]
  SPNA45_00871: V-type ATP synthase subunit F (EC 3.6.3.14) [K02122]
  SPNA45_00868: V-type ATP synthase subunit K (EC 3.6.3.14) [K02124]
  fucU (SPNA45_02018): fuscose operon fucU protein [K02431; EC 5.1.3.29]
  nagB (SPNA45_00790): glucosamine-6-phosphate isomerase [K02564; EC 3.5.99.6]
  pbp1B (SPNA45_00112): penicillin-binding protein 1B [K03693]
  pbp1A (SPNA45_01681): putative penicillin-binding protein 1A [K05366; EC 2.4.99.28, 3.4.16.4]
  SPNA45_01181: putative D-alanyl-D-alanine carboxypeptidase [K07258; EC 3.4.16.4]
  SPNA45_01476: D-alanyl-D-alanine carboxypeptidase (EC 3.4.16.4) [K07260; EC 3.4.17.14]
  pbp2A (SPNA45_00209): penicillin-binding protein 2a [K12555; EC 2.4.99.28, 3.4.16.4]
  pbp2x (SPNA45_01702): Penicillin binding protein 2x [K12556]

Name of this pathway: Metabolic pathways - Streptococcus pneumoniae SPNA45 (serotype 3)
KEGG pathway snu01100

## Modules complete in this genome
  Valine/isoleucine biosynthesis, pyruvate => valine / 2-oxobutanoate => isoleucine (M00019)
  Cysteine biosynthesis, serine => cysteine (M00021)
  Tryptophan biosynthesis, chorismate => tryptophan (M00023)
  Riboflavin biosynthesis, plants and bacteria, GTP => riboflavin/FMN/FAD (M00125)
  C10-C20 isoprenoid biosynthesis, bacteria (M00364)
  De novo purine biosynthesis, PRPP + glutamine => IMP (M00048)
  Adenine ribonucleotide biosynthesis, IMP => ADP,ATP (M00049)
  Guanine ribonucleotide biosynthesis, IMP => GDP,GTP (M00050)
  Pyrimidine ribonucleotide biosynthesis, UMP => UDP/UTP,CDP/CTP (M00052)
  C1-unit interconversion, prokaryotes (M00140)
  Glycolysis, core module involving three-carbon compounds (M00002)
  PRPP biosynthesis, ribose-5P => PRPP (M00005)
  Pentose phosphate pathway, oxidative phase, glucose-6P => ribulose-5P (M00006)
  Glycolysis (Embden-Meyerhof pathway), glucose => pyruvate (M00001)
  Proline biosynthesis, glutamate => proline (M00015)
  Methionine biosynthesis, aspartate => homoserine => methionine (M00017)
  Threonine biosynthesis, aspartate => homoserine => threonine (M00018)
  Coenzyme A biosynthesis, pantothenate => CoA (M00120)
  UDP-Glc biosynthesis, Glc => UDP-Glc (M00549)
  Ascorbate degradation, ascorbate => D-xylulose-5P (M00550)
  Galactose degradation, Leloir pathway, galactose => alpha-D-glucose-1P (M00632)
  UDP-Gal biosynthesis, Gal => UDP-Gal (M00554)
  Isoleucine biosynthesis, threonine => 2-oxobutanoate => isoleucine (M00570)
  F-type ATPase, prokaryotes and chloroplasts (M00157)
  Phosphate acetyltransferase-acetate kinase pathway, acetyl-CoA => acetate (M00579)
  Fatty acid biosynthesis, initiation (M00082)
  Fatty acid biosynthesis, elongation (M00083)
  Pyruvate oxidation, pyruvate => acetyl-CoA (M00307)
  Glycogen degradation, glycogen => glucose-6P (M00855)
  Glycogen biosynthesis, glucose-1P => glycogen/starch (M00854)
  UDP-GlcNAc biosynthesis, prokaryotes, Fru-6P => UDP-GlcNAc (M00909)
  Pyridoxal phosphate biosynthesis, R5P + glyceraldehyde-3P + glutamine => pyridoxal-P (M00916)
  Thiamine salvage pathway, HMP/HET => TMP (M00899)
  UDP-MurNAc biosynthesis, Fru-6P => UDP-MurNAc (M00995)
  UDP-D-FucNAc4N biosynthesis, UDP-GlcNAc => UDP-D-FucNAc4N (M01037)

## Related pathways
  Glycolysis / Gluconeogenesis; Citrate cycle (TCA cycle); Pentose phosphate pathway; Pentose and glucuronate interconversions; Fructose and mannose metabolism; Galactose metabolism; Ascorbate and aldarate metabolism; Fatty acid biosynthesis; Oxidative phosphorylation; Arginine biosynthesis; Purine metabolism; Pyrimidine metabolism; Alanine, aspartate and glutamate metabolism; Glycine, serine and threonine metabolism; Monobactam biosynthesis; Cysteine and methionine metabolism; Valine, leucine and isoleucine degradation; Valine, leucine and isoleucine biosynthesis; Lysine biosynthesis; Arginine and proline metabolism; Carbapenem biosynthesis; Benzoate degradation; Phenylalanine, tyrosine and tryptophan biosynthesis; Taurine and hypotaurine metabolism; Selenocompound metabolism; Cyanoamino acid metabolism; D-Amino acid metabolism; Glutathione metabolism; Starch and sucrose metabolism; Other glycan degradation; Amino sugar and nucleotide sugar metabolism; Streptomycin biosynthesis; O-Antigen nucleotide sugar biosynthesis; Exopolysaccharide biosynthesis; Peptidoglycan biosynthesis; Teichoic acid biosynthesis; Glycerolipid metabolism; Inositol phosphate metabolism; Glycerophospholipid metabolism; Sphingolipid metabolism; Pyruvate metabolism; Xylene degradation; Chloroalkane and chloroalkene degradation; Naphthalene degradation; Glyoxylate and dicarboxylate metabolism; Propanoate metabolism; Butanoate metabolism; C5-Branched dibasic acid metabolism; One carbon pool by folate; Methane metabolism; Carbon fixation by Calvin cycle; Other carbon fixation pathways; Thiamine metabolism; Riboflavin metabolism; Vitamin B6 metabolism; Nicotinate and nicotinamide metabolism; Pantothenate and CoA biosynthesis; Biotin metabolism; Lipoic acid metabolism; Folate biosynthesis; Porphyrin metabolism; Terpenoid backbone biosynthesis; Nitrogen metabolism; Sulfur metabolism
